One subsystem of Gut microbiome atlas model msp_1263c, a genome-scale metabolic model of Prevotella sp. UBA641 (metagenomic species pangenome msp_1263c): 12 reactions.
The model file names no subsystems; reactions are grouped by the subsystem or pathway that their identifiers have in BiGG, VMH, KEGG or MetaCyc, so a group may be only a fragment of its pathway.

1. GTP 7,8-8,9-dihydrolase, EC 3.5.4.16
   H2O + GTP -> Formamidopyrimidine nucleoside triphosphate  (cytosol)

2. Formamidopyrimidine nucleoside triphosphate 7,8-8,9-dihydrolase, EC 3.5.4.16
   H2O + Formamidopyrimidine nucleoside triphosphate <-> Formate + H+ + 2,5-Diaminopyrimidine nucleoside triphosphate  (cytosol)

3. GTP 7,8-8,9-dihydrolase, EC 3.5.4.16, 6.-.-.-
   2,5-Diaminopyrimidine nucleoside triphosphate <-> 2,5-Diamino-6-(5'-triphosphoryl-3',4'-trihydroxy-2'-oxopentyl)- amino-4-oxopyrimidine  (cytosol)

4. 2-Amino-4-hydroxy-6-(erythro-1,2,3-trihydroxypropyl), EC 3.5.4.16
   2,5-Diamino-6-(5'-triphosphoryl-3',4'-trihydroxy-2'-oxopentyl)- amino-4-oxopyrimidine -> H2O + 7,8-Dihydroneopterin 3'-triphosphate  (cytosol)

5. 2-Amino-4-hydroxy-6-(erythro-1,2,3-trihydroxypropyl), EC 4.2.3.12
   7,8-Dihydroneopterin 3'-triphosphate <-> H+ + Triphosphate + 6-Pyruvoyltetrahydropterin  (cytosol)

6. 2-Amino-4-hydroxy-6-(erythro-1,2,3-trihydroxypropyl), EC 3.1.3.1
   3 H2O + 7,8-Dihydroneopterin 3'-triphosphate -> 3 Phosphate + 3 H+ + Dihydroneopterin  (cytosol)

7. chorismate:L-glutamine aminotransferase, EC 2.6.1.85
   L-Glutamine + Chorismate -> L-Glutamate + ADC  (cytosol)

8. Tetrahydrofolate:L-glutamate gamma-ligase (ADP-forming), EC 6.3.2.17
   ATP + L-Glutamate + Tetrahydrofolate -> ADP + Phosphate + H+ + THF-L-glutamate  (cytosol)

9. 7,8-dihydropteroate:L-glutamate ligase (ADP-forming), EC 6.3.2.12, 6.3.2.17
   ATP + L-Glutamate + Dihydropteroate -> ADP + Phosphate + H+ + Dihydrofolate  (cytosol)

10. 2-Amino-4-hydroxy-6-hydroxymethyl-7,8-dihydropteridine:4-, EC 2.5.1.15
   ABEE + 6-hydroxymethyl dihydropterin -> H2O + Dihydropteroate  (cytosol)

11. ATP:2-amino-4-hydroxy-6-hydroxymethyl-7,8-dihydropteridine, EC 2.7.6.3
   ATP + 6-hydroxymethyl dihydropterin -> AMP + 2-Amino-4-hydroxy-6-hydroxymethyl-7-8-dihydropteridinediphosphate  (cytosol)

12. 2-Amino-4-hydroxy-6-hydroxymethyl-7,8-dihydropteridine-, EC 2.5.1.15
   ABEE + 2-Amino-4-hydroxy-6-hydroxymethyl-7-8-dihydropteridinediphosphate -> PPi + Dihydropteroate  (cytosol)

Subsystem: Folate biosynthesis